One subsystem of Gut microbiome atlas model msp_0053, a genome-scale metabolic model of [Eubacterium] siraeum (metagenomic species pangenome msp_0053): 28 reactions.
The model file names no subsystems; reactions are grouped by the subsystem or pathway that their identifiers have in BiGG, VMH, KEGG or MetaCyc, so a group may be only a fragment of its pathway.

1. serine O-acetyltransferase, EC 2.3.1.30
   Acetyl-CoA + L-Serine → CoA + O-Acetyl-L-serine  (cytosol)

2. O3-Acetyl-L-serine acetate-lyase (adding hydrogen sulfide), EC 2.5.1.47, 2.5.1.65, 4.2.99.8
   H2S + O-Acetyl-L-serine → Acetate + H+ + L-Cysteine  (cytosol)

3. O-Acetyl-L-homoserine succinate-lyase (adding cysteine), EC 2.5.1.49, 4.2.99.9
   L-Cysteine + O-Acetyl-L-homoserine ⇌ Acetate + Cystathionine  (cytosol)

4. L-Cysteine L-homocysteine-lyase (deaminating), EC 4.1.99.1, 4.4.1.1, 4.4.1.8
   H2O + L-Cysteine → NH3 + Pyruvate + H2S  (cytosol)

5. L-Cystine Lysteine-lyase (deaminating), EC 4.4.1.1, 4.4.1.8
   H2O + L-Cystine ⇌ NH3 + Pyruvate + Thiocysteine  (cytosol)

6. 3-sulfolactate bisulfite-lyase, EC 4.4.1.24
   3-Sulfolactate ⇌ Pyruvate + Sulfite  (cytosol)

7. O-Acetyl-L-homoserine acetate-lyase (adding methanethiol), EC 2.5.1.49, 4.2.99.8, 4.2.99.10
   H2S + O-Acetyl-L-homoserine → Acetate + H+ + Homocysteine  (cytosol)

8. S-Adenosyl-L-homocysteine hydrolase, EC 3.3.1.1
   Adenosine + Homocysteine → H2O + S-Adenosyl-homocysteine  (cytosol)

9. S-Adenosyl-L-homocysteine homocysteinylribohydrolase, EC 3.2.2.9
   H2O + S-Adenosyl-homocysteine ⇌ Adenine + S-Ribosylhomocysteine  (cytosol)

10. Methylthioadenosine methylthioribohydrolase, EC 3.2.2.16, 3.2.2.9
   H2O + 5-Methylthioadenosine ⇌ Adenine + 5-Methylthio-D-ribose  (cytosol)

11. 5-Methyltetrahydrofolate:L-homocysteine S-methyltransferase, EC 2.1.1.13, 2.1.1.14
   5-Methyltetrahydrofolate + Homocysteine → L-Methionine + Tetrahydrofolate  (cytosol)

12. ATP:L-methione S-adenosyltransferase, EC 2.5.1.6
   H2O + ATP + L-Methionine ⇌ Phosphate + PPi + S-Adenosyl-L-methionine  (cytosol)

13. S-Adenosyl-L-methionine carboxy-lyase, EC 4.1.1.50
   S-Adenosyl-L-methionine + H+ → CO2 + S-Adenosylmethioninamine  (cytosol)

14. S-Adenosylmethioninamine:putrescine 3-aminopropyltransferase, EC 2.5.1.16
   Putrescine + S-Adenosylmethioninamine → H+ + 5-Methylthioadenosine + Spermidine  (cytosol)

15. S-Adenosylmethioninamine:putrescine 3-aminopropyltransferase, EC 2.5.1.16, 2.5.1.22
   Spermidine + S-Adenosylmethioninamine → H+ + 5-Methylthioadenosine + Spermine  (cytosol)

16. S-Adenosyl-L-methionine:DNA (cytosine-5-)-methyltransferase, EC 2.1.1.37
   S-Adenosyl-L-methionine + DNA cytosine → S-Adenosyl-homocysteine + H+ + DNA 5-methylcytosine  (cytosol)

17. L-Methionine methanethiol-lyase (deaminating), EC 4.4.1.11
   H2O + L-Methionine ⇌ NH3 + 2-Oxobutyrate + MTTL  (cytosol)

18. 5-Methyltetrahydropteroyltri-L-glutamate:L-homocysteine, EC 2.1.1.14
   5-Methyltetrahydropteroyltri-L-glutamate + Homocysteine → L-Methionine + Tetrahydropteroyltri-L-glutamate  (cytosol)

19. O-Succinyl-L-homoserine succinate-lyase (adding cysteine), EC 2.5.1.48, 4.2.99.9, 2.5.1.-
   H2S + O-Succinyl-L-homoserine → Succinate + H+ + Homocysteine  (cytosol)

20. L-Cysteine:oxygen oxidoreductase, EC 1.13.11.20
   O2 + L-Cysteine → H+ + 3-Sulfinoalanine  (cytosol)

21. L-Cysteine:2-oxoglutarate aminotransferase, EC 2.6.1.3, 2.6.1.1
   2-Oxoglutarate + L-Cysteine ⇌ L-Glutamate + Mercaptopyruvate  (cytosol)

22. L-Cysteate:2-oxoglutarate aminotransferase, EC 2.6.1.1
   2-Oxoglutarate + L-Cysteate ⇌ L-Glutamate + 3-Sulfopyruvate  (cytosol)

23. 3-Sulfino-L-alanine:2-oxoglutarate aminotransferase, EC 2.6.1.1
   L-Glutamate + 3-Sulfinopyruvate → 2-Oxoglutarate + 3-Sulfinoalanine  (cytosol)

24. L-Serine hydro-lyase (deaminating), EC 4.3.1.17
   L-Serine ⇌ H2O + Dehydroalanine  (cytosol)

25. Acetyl-CoA:L-homoserine O-acetyltransferase, EC 2.3.1.31
   Acetyl-CoA + L-Homoserine → CoA + O-Acetyl-L-homoserine  (cytosol)

26. O-Acetyl-L-homoserine acetate-lyase (adding methanethiol), EC 2.5.1.49
   H2S2O3 + O-Acetyl-L-homoserine + trdrd → Acetate + Sulfite + Homocysteine + trdox  (cytosol)

27. Succinyl-CoA:L-homoserine O-succinyltransferase, EC 2.3.1.46
   Succinyl-CoA + L-Homoserine → CoA + O-Succinyl-L-homoserine  (cytosol)

28. O-Succinyl-L-homoserine succinate-lyase (adding cysteine), EC 2.5.1.48, 4.2.99.9
   H2O + O-Succinyl-L-homoserine → NH3 + Succinate + H+ + 2-Oxobutyrate  (cytosol)

Subsystem: Cysteine and methionine metabolism